Tryptophan metabolism - Rheinheimera sp. F8
KEGG pathway rhei00380
Organism: Rheinheimera sp. F8 (Prokaryotes > Bacteria > other Gammaproteobacteria > Rheinheimera)
Derived from the reference map by orthology, which does not show that the pathway is active here.
Class: Metabolism > Amino acid metabolism

[Reactions]
* L-Tryptophan => L-Formylkynurenine. L-Tryptophan + Oxygen <=> L-Formylkynurenine (R00678, EC 1.13.11.11). Catalysed by tryptophan 2,3-dioxygenase: ATY27_01200.
* 3-Hydroxyanthranilate => Cinnavalininate. 2 3-Hydroxyanthranilate + 4 Oxygen <=> Cinnavalininate + 2 Superoxide + 2 Hydrogen peroxide + 2 H+ (R02670, EC 1.11.1.21, 1.11.1.6). Catalysed by catalase: ATY27_01555, ATY27_03070, ATY27_03290; catalase-peroxidase: ATY27_05520, ATY27_11425.
* (Indol-3-yl)acetamide => Indole-3-acetate. (Indol-3-yl)acetamide + H2O <=> Indole-3-acetate + Ammonia (R03096, EC 3.5.1.4). Catalysed by amidase: ATY27_11050, ATY27_18605.
* 2-Oxoadipate => Glutaryl-CoA. 2-Oxoadipate + CoA + NAD+ <=> Glutaryl-CoA + CO2 + NADH + H+ (R01933, EC 1.2.1.-). Catalysed by dihydrolipoyl dehydrogenase: ATY27_09155.
* Crotonoyl-CoA => (S)-3-Hydroxybutanoyl-CoA. (S)-3-Hydroxybutanoyl-CoA <=> Crotonoyl-CoA + H2O (R03026, EC 4.2.1.17). Catalysed by 3-hydroxyacyl-CoA dehydrogenase / enoyl-CoA hydratase / 3-hydroxybutyryl-CoA epimerase: fadJ (ATY27_03805), fadJ (ATY27_13135); 3-hydroxyacyl-CoA dehydrogenase / enoyl-CoA hydratase / 3-hydroxybutyryl-CoA epimerase / enoyl-CoA isomerase: fadB (ATY27_02080).
* (S)-3-Hydroxybutanoyl-CoA => Acetoacetyl-CoA. (S)-3-Hydroxybutanoyl-CoA + NAD+ <=> Acetoacetyl-CoA + NADH + H+ (R01975, EC 1.1.1.35). Catalysed by 3-hydroxyacyl-CoA dehydrogenase / enoyl-CoA hydratase / 3-hydroxybutyryl-CoA epimerase: fadJ; 3-hydroxyacyl-CoA dehydrogenase / enoyl-CoA hydratase / 3-hydroxybutyryl-CoA epimerase / enoyl-CoA isomerase: fadB.
* Acetoacetyl-CoA => Acetyl-CoA. 2 Acetyl-CoA <=> CoA + Acetoacetyl-CoA (R00238, EC 2.3.1.9). Catalysed by acetyl-CoA C-acetyltransferase: ATY27_13585, ATY27_14080.
